irreversible_cochliobolus_maize_leaf_community (niazchebuet/mazie_CH): Reactions with no subsystem (part 28 of 174)
Organism: an organism or community that the file does not name
3767 reactions and 3447 genes.

756. (fwd) (MR00842[d]_FWD)
   Malonyl-[Acyl-Carrier Protein] + Cis-Delta15-Gheddoyl-Acps -> Cis-Delta17-3-Oxo-C36-Acps + CO2 + Holo-Acp-Synthases  (d)
   Genes: GRMZM2G003190 or GRMZM2G012863 or GRMZM2G003190 or GRMZM2G168956 or GRMZM2G003190 or fae2 or GRMZM2G003190 or GRMZM2G111677 or GRMZM2G003190 or GRMZM5G854500 or GRMZM2G003190 or GRMZM2G151476 or GRMZM2G003190 or GRMZM2G152105 or GRMZM2G003190 or GRMZM2G104626 or GRMZM2G003190 or AC233893.1_FGP003 or GRMZM2G003190 or GRMZM2G036411 or GRMZM2G003190 or GRMZM2G060481 or GRMZM2G003190 or GRMZM2G393897 or GRMZM2G003190 or GRMZM2G108894 or GRMZM2G003190 or GRMZM2G072205 or GRMZM2G003190 or GRMZM2G135498 or GRMZM2G003190 or GRMZM2G168304 or GRMZM2G003190 or GRMZM2G160417 or GRMZM2G003190 or GRMZM2G156620 or GRMZM2G003190 or GRMZM2G477683 or GRMZM2G003190 or GRMZM2G007757 or GRMZM2G003190 or GRMZM2G569948 or GRMZM2G003190 or GRMZM5G894016 or GRMZM2G003190 or GRMZM2G003501 or GRMZM2G003190 or GRMZM2G062718 or GRMZM2G003190 or GRMZM2G409312 or GRMZM2G003190 or GRMZM2G022563 or GRMZM2G003190 or GRMZM2G124335 or GRMZM2G003190 or GRMZM2G445602 or GRMZM2G003190 or GRMZM2G164974 or GRMZM2G003190 or GRMZM2G149636 or GRMZM2G003190 or GRMZM2G003138 or GRMZM2G003190 or GRMZM2G063024 or GRMZM2G003190 or GRMZM2G380650 or GRMZM2G003190 or GRMZM2G167438 or GRMZM2G012863 or GRMZM2G168956 or GRMZM2G012863 or fae2 or GRMZM2G012863 or GRMZM2G111677 or GRMZM2G012863 or GRMZM5G854500 or GRMZM2G012863 or GRMZM2G151476 or GRMZM2G012863 or GRMZM2G152105 or GRMZM2G012863 or GRMZM2G104626 or GRMZM2G012863 or AC233893.1_FGP003 or GRMZM2G012863 or GRMZM2G036411 or GRMZM2G012863 or GRMZM2G060481 or GRMZM2G012863 or GRMZM2G393897 or GRMZM2G012863 or GRMZM2G108894 or GRMZM2G012863 or GRMZM2G072205 or GRMZM2G012863 or GRMZM2G135498 or GRMZM2G012863 or GRMZM2G168304 or GRMZM2G012863 or GRMZM2G160417 or GRMZM2G012863 or GRMZM2G156620 or GRMZM2G012863 or GRMZM2G477683 or GRMZM2G012863 or GRMZM2G007757 or GRMZM2G012863 or GRMZM2G569948 or GRMZM2G012863 or GRMZM5G894016 or GRMZM2G012863 or GRMZM2G003501 or GRMZM2G012863 or GRMZM2G062718 or GRMZM2G012863 or GRMZM2G409312 or GRMZM2G012863 or GRMZM2G022563 or GRMZM2G012863 or GRMZM2G124335 or GRMZM2G012863 or GRMZM2G445602 or GRMZM2G012863 or GRMZM2G164974 or GRMZM2G012863 or GRMZM2G149636 or GRMZM2G012863 or GRMZM2G003138 or GRMZM2G012863 or GRMZM2G063024 or GRMZM2G012863 or GRMZM2G380650 or GRMZM2G012863 or GRMZM2G167438 or GRMZM2G168956 or fae2 or GRMZM2G168956 or GRMZM2G111677 or GRMZM2G168956 or GRMZM5G854500 or GRMZM2G168956 or GRMZM2G151476 or GRMZM2G168956 or GRMZM2G152105 or GRMZM2G168956 or GRMZM2G104626 or GRMZM2G168956 or AC233893.1_FGP003 or GRMZM2G168956 or GRMZM2G036411 or GRMZM2G168956 or GRMZM2G060481 or GRMZM2G168956 or GRMZM2G393897 or GRMZM2G168956 or GRMZM2G108894 or GRMZM2G168956 or GRMZM2G072205 or GRMZM2G168956 or GRMZM2G135498 or GRMZM2G168956 or GRMZM2G168304 or GRMZM2G168956 or GRMZM2G160417 or GRMZM2G168956 or GRMZM2G156620 or GRMZM2G168956 or GRMZM2G477683 or GRMZM2G168956 or GRMZM2G007757 or GRMZM2G168956 or GRMZM2G569948 or GRMZM2G168956 or GRMZM5G894016 or GRMZM2G168956 or GRMZM2G003501 or GRMZM2G168956 or GRMZM2G062718 or GRMZM2G168956 or GRMZM2G409312 or GRMZM2G168956 or GRMZM2G022563 or GRMZM2G168956 or GRMZM2G124335 or GRMZM2G168956 or GRMZM2G445602 or GRMZM2G168956 or GRMZM2G164974 or GRMZM2G168956 or GRMZM2G149636 or GRMZM2G168956 or GRMZM2G003138 or GRMZM2G168956 or GRMZM2G063024 or GRMZM2G168956 or GRMZM2G380650 or GRMZM2G168956 or GRMZM2G167438 or fae2 or GRMZM2G111677 or fae2 or GRMZM5G854500 or fae2 or GRMZM2G151476 or fae2 or GRMZM2G152105 or fae2 or GRMZM2G104626 or fae2 or AC233893.1_FGP003 or fae2 or GRMZM2G036411 or fae2 or GRMZM2G060481 or fae2 or GRMZM2G393897 or fae2 or GRMZM2G108894 or fae2 or GRMZM2G072205 or fae2 or GRMZM2G135498 or fae2 or GRMZM2G168304 or fae2 or GRMZM2G160417 or fae2 or GRMZM2G156620 or fae2 or GRMZM2G477683 or fae2 or GRMZM2G007757 or fae2 or GRMZM2G569948 or fae2 or GRMZM5G894016 or fae2 or GRMZM2G003501 or fae2 or GRMZM2G062718 or fae2 or GRMZM2G409312 or fae2 or GRMZM2G022563 or fae2 or GRMZM2G124335 or fae2 or GRMZM2G445602 or fae2 or GRMZM2G164974 or fae2 or GRMZM2G149636 or fae2 or GRMZM2G003138 or fae2 or GRMZM2G063024 or fae2 or GRMZM2G380650 or fae2 or GRMZM2G167438 or GRMZM2G111677 or GRMZM5G854500 or GRMZM2G111677 or GRMZM2G151476 or GRMZM2G111677 or GRMZM2G152105 or GRMZM2G111677 or GRMZM2G104626 or GRMZM2G111677 or AC233893.1_FGP003 or GRMZM2G111677 or GRMZM2G036411 or GRMZM2G111677 or GRMZM2G060481 or GRMZM2G111677 or GRMZM2G393897 or GRMZM2G111677 or GRMZM2G108894 or GRMZM2G111677 or GRMZM2G072205 or GRMZM2G111677 or GRMZM2G135498 or GRMZM2G111677 or GRMZM2G168304 or GRMZM2G111677 or GRMZM2G160417 or GRMZM2G111677 or GRMZM2G156620 or GRMZM2G111677 or GRMZM2G477683 or GRMZM2G111677 or GRMZM2G007757 or GRMZM2G111677 or GRMZM2G569948 or GRMZM2G111677 or GRMZM5G894016 or GRMZM2G111677 or GRMZM2G003501 or GRMZM2G111677 or GRMZM2G062718 or GRMZM2G111677 or GRMZM2G409312 or GRMZM2G111677 or GRMZM2G022563 or GRMZM2G111677 or GRMZM2G124335 or GRMZM2G111677 or GRMZM2G445602 or GRMZM2G111677 or GRMZM2G164974 or GRMZM2G111677 or GRMZM2G149636 or GRMZM2G111677 or GRMZM2G003138 or GRMZM2G111677 or GRMZM2G063024 or GRMZM2G111677 or GRMZM2G380650 or GRMZM2G111677 or GRMZM2G167438 or GRMZM5G854500 or GRMZM2G151476 or GRMZM5G854500 or GRMZM2G152105 or GRMZM5G854500 or GRMZM2G104626 or GRMZM5G854500 or AC233893.1_FGP003 or GRMZM5G854500 or GRMZM2G036411 or GRMZM5G854500 or GRMZM2G060481 or GRMZM5G854500 or GRMZM2G393897 or GRMZM5G854500 or GRMZM2G108894 or GRMZM5G854500 or GRMZM2G072205 or GRMZM5G854500 or GRMZM2G135498 or GRMZM5G854500 or GRMZM2G168304 or GRMZM5G854500 or GRMZM2G160417 or GRMZM5G854500 or GRMZM2G156620 or GRMZM5G854500 or GRMZM2G477683 or GRMZM5G854500 or GRMZM2G007757 or GRMZM5G854500 or GRMZM2G569948 or GRMZM5G854500 or GRMZM5G894016 or GRMZM5G854500 or GRMZM2G003501 or GRMZM5G854500 or GRMZM2G062718 or GRMZM5G854500 or GRMZM2G409312 or GRMZM5G854500 or GRMZM2G022563 or GRMZM5G854500 or GRMZM2G124335 or GRMZM5G854500 or GRMZM2G445602 or GRMZM5G854500 or GRMZM2G164974 or GRMZM5G854500 or GRMZM2G149636 or GRMZM5G854500 or GRMZM2G003138 or GRMZM5G854500 or GRMZM2G063024 or GRMZM5G854500 or GRMZM2G380650 or GRMZM5G854500 or GRMZM2G167438 or GRMZM2G151476 or GRMZM2G152105 or GRMZM2G151476 or GRMZM2G104626 or GRMZM2G151476 or AC233893.1_FGP003 or GRMZM2G151476 or GRMZM2G036411 or GRMZM2G151476 or GRMZM2G060481 or GRMZM2G151476 or GRMZM2G393897 or GRMZM2G151476 or GRMZM2G108894 or GRMZM2G151476 or GRMZM2G072205 or GRMZM2G151476 or GRMZM2G135498 or GRMZM2G151476 or GRMZM2G168304 or GRMZM2G151476 or GRMZM2G160417 or GRMZM2G151476 or GRMZM2G156620 or GRMZM2G151476 or GRMZM2G477683 or GRMZM2G151476 or GRMZM2G007757 or GRMZM2G151476 or GRMZM2G569948 or GRMZM2G151476 or GRMZM5G894016 or GRMZM2G151476 or GRMZM2G003501 or GRMZM2G151476 or GRMZM2G062718 or GRMZM2G151476 or GRMZM2G409312 or GRMZM2G151476 or GRMZM2G022563 or GRMZM2G151476 or GRMZM2G124335 or GRMZM2G151476 or GRMZM2G445602 or GRMZM2G151476 or GRMZM2G164974 or GRMZM2G151476 or GRMZM2G149636 or GRMZM2G151476 or GRMZM2G003138 or GRMZM2G151476 or GRMZM2G063024 or GRMZM2G151476 or GRMZM2G380650 or GRMZM2G151476 or GRMZM2G167438 or GRMZM2G152105 or GRMZM2G104626 or GRMZM2G152105 or AC233893.1_FGP003 or GRMZM2G152105 or GRMZM2G036411 or GRMZM2G152105 or GRMZM2G060481 or GRMZM2G152105 or GRMZM2G393897 or GRMZM2G152105 or GRMZM2G108894 or GRMZM2G152105 or GRMZM2G072205 or GRMZM2G152105 or GRMZM2G135498 or GRMZM2G152105 or GRMZM2G168304 or GRMZM2G152105 or GRMZM2G160417 or GRMZM2G152105 or GRMZM2G156620 or GRMZM2G152105 or GRMZM2G477683 or GRMZM2G152105 or GRMZM2G007757 or GRMZM2G152105 or GRMZM2G569948 or GRMZM2G152105 or GRMZM5G894016 or GRMZM2G152105 or GRMZM2G003501 or GRMZM2G152105 or GRMZM2G062718 or GRMZM2G152105 or GRMZM2G409312 or GRMZM2G152105 or GRMZM2G022563 or GRMZM2G152105 or GRMZM2G124335 or GRMZM2G152105 or GRMZM2G445602 or GRMZM2G152105 or GRMZM2G164974 or GRMZM2G152105 or GRMZM2G149636 or GRMZM2G152105 or GRMZM2G003138 or GRMZM2G152105 or GRMZM2G063024 or GRMZM2G152105 or GRMZM2G380650 or GRMZM2G152105 or GRMZM2G167438 or GRMZM2G104626 or AC233893.1_FGP003 or GRMZM2G104626 or GRMZM2G036411 or GRMZM2G104626 or GRMZM2G060481 or GRMZM2G104626 or GRMZM2G393897 or GRMZM2G104626 or GRMZM2G108894 or GRMZM2G104626 or GRMZM2G072205 or GRMZM2G104626 or GRMZM2G135498 or GRMZM2G104626 or GRMZM2G168304 or GRMZM2G104626 or GRMZM2G160417 or GRMZM2G104626 or GRMZM2G156620 or GRMZM2G104626 or GRMZM2G477683 or GRMZM2G104626 or GRMZM2G007757 or GRMZM2G104626 or GRMZM2G569948 or GRMZM2G104626 or GRMZM5G894016 or GRMZM2G104626 or GRMZM2G003501 or GRMZM2G104626 or GRMZM2G062718 or GRMZM2G104626 or GRMZM2G409312 or GRMZM2G104626 or GRMZM2G022563 or GRMZM2G104626 or GRMZM2G124335 or GRMZM2G104626 or GRMZM2G445602 or GRMZM2G104626 or GRMZM2G164974 or GRMZM2G104626 or GRMZM2G149636 or GRMZM2G104626 or GRMZM2G003138 or GRMZM2G104626 or GRMZM2G063024 or GRMZM2G104626 or GRMZM2G380650 or GRMZM2G104626 or GRMZM2G167438 or AC233893.1_FGP003 or GRMZM2G036411 or AC233893.1_FGP003 or GRMZM2G060481 or AC233893.1_FGP003 or GRMZM2G393897 or AC233893.1_FGP003 or GRMZM2G108894 or AC233893.1_FGP003 or GRMZM2G072205 or AC233893.1_FGP003 or GRMZM2G135498 or AC233893.1_FGP003 or GRMZM2G168304 or AC233893.1_FGP003 or GRMZM2G160417 or AC233893.1_FGP003 or GRMZM2G156620 or AC233893.1_FGP003 or GRMZM2G477683 or AC233893.1_FGP003 or GRMZM2G007757 or AC233893.1_FGP003 or GRMZM2G569948 or AC233893.1_FGP003 or GRMZM5G894016 or AC233893.1_FGP003 or GRMZM2G003501 or AC233893.1_FGP003 or GRMZM2G062718 or AC233893.1_FGP003 or GRMZM2G409312 or AC233893.1_FGP003 or GRMZM2G022563 or AC233893.1_FGP003 or GRMZM2G124335 or AC233893.1_FGP003 or GRMZM2G445602 or AC233893.1_FGP003 or GRMZM2G164974 or AC233893.1_FGP003 or GRMZM2G149636 or AC233893.1_FGP003 or GRMZM2G003138 or AC233893.1_FGP003 or GRMZM2G063024 or AC233893.1_FGP003 or GRMZM2G380650 or AC233893.1_FGP003 or GRMZM2G167438 or GRMZM2G036411 or GRMZM2G060481 or GRMZM2G036411 or GRMZM2G393897 or GRMZM2G036411 or GRMZM2G108894 or GRMZM2G036411 or GRMZM2G072205 or GRMZM2G036411 or GRMZM2G135498 or GRMZM2G036411 or GRMZM2G168304 or GRMZM2G036411 or GRMZM2G160417 or GRMZM2G036411 or GRMZM2G156620 or GRMZM2G036411 or GRMZM2G477683 or GRMZM2G036411 or GRMZM2G007757 or GRMZM2G036411 or GRMZM2G569948 or GRMZM2G036411 or GRMZM5G894016 or GRMZM2G036411 or GRMZM2G003501 or GRMZM2G036411 or GRMZM2G062718 or GRMZM2G036411 or GRMZM2G409312 or GRMZM2G036411 or GRMZM2G022563 or GRMZM2G036411 or GRMZM2G124335 or GRMZM2G036411 or GRMZM2G445602 or GRMZM2G036411 or GRMZM2G164974 or GRMZM2G036411 or GRMZM2G149636 or GRMZM2G036411 or GRMZM2G003138 or GRMZM2G036411 or GRMZM2G063024 or GRMZM2G036411 or GRMZM2G380650 or GRMZM2G036411 or GRMZM2G167438 or GRMZM2G060481 or GRMZM2G393897 or GRMZM2G060481 or GRMZM2G108894 or GRMZM2G060481 or GRMZM2G072205 or GRMZM2G060481 or GRMZM2G135498 or GRMZM2G060481 or GRMZM2G168304 or GRMZM2G060481 or GRMZM2G160417 or GRMZM2G060481 or GRMZM2G156620 or GRMZM2G060481 or GRMZM2G477683 or GRMZM2G060481 or GRMZM2G007757 or GRMZM2G060481 or GRMZM2G569948 or GRMZM2G060481 or GRMZM5G894016 or GRMZM2G060481 or GRMZM2G003501 or GRMZM2G060481 or GRMZM2G062718 or GRMZM2G060481 or GRMZM2G409312 or GRMZM2G060481 or GRMZM2G022563 or GRMZM2G060481 or GRMZM2G124335 or GRMZM2G060481 or GRMZM2G445602 or GRMZM2G060481 or GRMZM2G164974 or GRMZM2G060481 or GRMZM2G149636 or GRMZM2G060481 or GRMZM2G003138 or GRMZM2G060481 or GRMZM2G063024 or GRMZM2G060481 or GRMZM2G380650 or GRMZM2G060481 or GRMZM2G167438 or GRMZM2G393897 or GRMZM2G108894 or GRMZM2G393897 or GRMZM2G072205 or GRMZM2G393897 or GRMZM2G135498 or GRMZM2G393897 or GRMZM2G168304 or GRMZM2G393897 or GRMZM2G160417 or GRMZM2G393897 or GRMZM2G156620 or GRMZM2G393897 or GRMZM2G477683 or GRMZM2G393897 or GRMZM2G007757 or GRMZM2G393897 or GRMZM2G569948 or GRMZM2G393897 or GRMZM5G894016 or GRMZM2G393897 or GRMZM2G003501 or GRMZM2G393897 or GRMZM2G062718 or GRMZM2G393897 or GRMZM2G409312 or GRMZM2G393897 or GRMZM2G022563 or GRMZM2G393897 or GRMZM2G124335 or GRMZM2G393897 or GRMZM2G445602 or GRMZM2G393897 or GRMZM2G164974 or GRMZM2G393897 or GRMZM2G149636 or GRMZM2G393897 or GRMZM2G003138 or GRMZM2G393897 or GRMZM2G063024 or GRMZM2G393897 or GRMZM2G380650 or GRMZM2G393897 or GRMZM2G167438 or GRMZM2G108894 or GRMZM2G072205 or GRMZM2G108894 or GRMZM2G135498 or GRMZM2G108894 or GRMZM2G168304 or GRMZM2G108894 or GRMZM2G160417 or GRMZM2G108894 or GRMZM2G156620 or GRMZM2G108894 or GRMZM2G477683 or GRMZM2G108894 or GRMZM2G007757 or GRMZM2G108894 or GRMZM2G569948 or GRMZM2G108894 or GRMZM5G894016 or GRMZM2G108894 or GRMZM2G003501 or GRMZM2G108894 or GRMZM2G062718 or GRMZM2G108894 or GRMZM2G409312 or GRMZM2G108894 or GRMZM2G022563 or GRMZM2G108894 or GRMZM2G124335 or GRMZM2G108894 or GRMZM2G445602 or GRMZM2G108894 or GRMZM2G164974 or GRMZM2G108894 or GRMZM2G149636 or GRMZM2G108894 or GRMZM2G003138 or GRMZM2G108894 or GRMZM2G063024 or GRMZM2G108894 or GRMZM2G380650 or GRMZM2G108894 or GRMZM2G167438 or GRMZM2G072205 or GRMZM2G135498 or GRMZM2G072205 or GRMZM2G168304 or GRMZM2G072205 or GRMZM2G160417 or GRMZM2G072205 or GRMZM2G156620 or GRMZM2G072205 or GRMZM2G477683 or GRMZM2G072205 or GRMZM2G007757 or GRMZM2G072205 or GRMZM2G569948 or GRMZM2G072205 or GRMZM5G894016 or GRMZM2G072205 or GRMZM2G003501 or GRMZM2G072205 or GRMZM2G062718 or GRMZM2G072205 or GRMZM2G409312 or GRMZM2G072205 or GRMZM2G022563 or GRMZM2G072205 or GRMZM2G124335 or GRMZM2G072205 or GRMZM2G445602 or GRMZM2G072205 or GRMZM2G164974 or GRMZM2G072205 or GRMZM2G149636 or GRMZM2G072205 or GRMZM2G003138 or GRMZM2G072205 or GRMZM2G063024 or GRMZM2G072205 or GRMZM2G380650 or GRMZM2G072205 or GRMZM2G167438 or GRMZM2G135498 or GRMZM2G168304 or GRMZM2G135498 or GRMZM2G160417 or GRMZM2G135498 or GRMZM2G156620 or GRMZM2G135498 or GRMZM2G477683 or GRMZM2G135498 or GRMZM2G007757 or GRMZM2G135498 or GRMZM2G569948 or GRMZM2G135498 or GRMZM5G894016 or GRMZM2G135498 or GRMZM2G003501 or GRMZM2G135498 or GRMZM2G062718 or GRMZM2G135498 or GRMZM2G409312 or GRMZM2G135498 or GRMZM2G022563 or GRMZM2G135498 or GRMZM2G124335 or GRMZM2G135498 or GRMZM2G445602 or GRMZM2G135498 or GRMZM2G164974 or GRMZM2G135498 or GRMZM2G149636 or GRMZM2G135498 or GRMZM2G003138 or GRMZM2G135498 or GRMZM2G063024 or GRMZM2G135498 or GRMZM2G380650 or GRMZM2G135498 or GRMZM2G167438 or GRMZM2G168304 or GRMZM2G160417 or GRMZM2G168304 or GRMZM2G156620 or GRMZM2G168304 or GRMZM2G477683 or GRMZM2G168304 or GRMZM2G007757 or GRMZM2G168304 or GRMZM2G569948 or GRMZM2G168304 or GRMZM5G894016 or GRMZM2G168304 or GRMZM2G003501 or GRMZM2G168304 or GRMZM2G062718 or GRMZM2G168304 or GRMZM2G409312 or GRMZM2G168304 or GRMZM2G022563 or GRMZM2G168304 or GRMZM2G124335 or GRMZM2G168304 or GRMZM2G445602 or GRMZM2G168304 or GRMZM2G164974 or GRMZM2G168304 or GRMZM2G149636 or GRMZM2G168304 or GRMZM2G003138 or GRMZM2G168304 or GRMZM2G063024 or GRMZM2G168304 or GRMZM2G380650 or GRMZM2G168304 or GRMZM2G167438 or GRMZM2G160417 or GRMZM2G156620 or GRMZM2G160417 or GRMZM2G477683 or GRMZM2G160417 or GRMZM2G007757 or GRMZM2G160417 or GRMZM2G569948 or GRMZM2G160417 or GRMZM5G894016 or GRMZM2G160417 or GRMZM2G003501 or GRMZM2G160417 or GRMZM2G062718 or GRMZM2G160417 or GRMZM2G409312 or GRMZM2G160417 or GRMZM2G022563 or GRMZM2G160417 or GRMZM2G124335 or GRMZM2G160417 or GRMZM2G445602 or GRMZM2G160417 or GRMZM2G164974 or GRMZM2G160417 or GRMZM2G149636 or GRMZM2G160417 or GRMZM2G003138 or GRMZM2G160417 or GRMZM2G063024 or GRMZM2G160417 or GRMZM2G380650 or GRMZM2G160417 or GRMZM2G167438 or GRMZM2G156620 or GRMZM2G477683 or GRMZM2G156620 or GRMZM2G007757 or GRMZM2G156620 or GRMZM2G569948 or GRMZM2G156620 or GRMZM5G894016 or GRMZM2G156620 or GRMZM2G003501 or GRMZM2G156620 or GRMZM2G062718 or GRMZM2G156620 or GRMZM2G409312 or GRMZM2G156620 or GRMZM2G022563 or GRMZM2G156620 or GRMZM2G124335 or GRMZM2G156620 or GRMZM2G445602 or GRMZM2G156620 or GRMZM2G164974 or GRMZM2G156620 or GRMZM2G149636 or GRMZM2G156620 or GRMZM2G003138 or GRMZM2G156620 or GRMZM2G063024 or GRMZM2G156620 or GRMZM2G380650 or GRMZM2G156620 or GRMZM2G167438 or GRMZM2G477683 or GRMZM2G007757 or GRMZM2G477683 or GRMZM2G569948 or GRMZM2G477683 or GRMZM5G894016 or GRMZM2G477683 or GRMZM2G003501 or GRMZM2G477683 or GRMZM2G062718 or GRMZM2G477683 or GRMZM2G409312 or GRMZM2G477683 or GRMZM2G022563 or GRMZM2G477683 or GRMZM2G124335 or GRMZM2G477683 or GRMZM2G445602 or GRMZM2G477683 or GRMZM2G164974 or GRMZM2G477683 or GRMZM2G149636 or GRMZM2G477683 or GRMZM2G003138 or GRMZM2G477683 or GRMZM2G063024 or GRMZM2G477683 or GRMZM2G380650 or GRMZM2G477683 or GRMZM2G167438 or GRMZM2G007757 or GRMZM2G569948 or GRMZM2G007757 or GRMZM5G894016 or GRMZM2G007757 or GRMZM2G003501 or GRMZM2G007757 or GRMZM2G062718 or GRMZM2G007757 or GRMZM2G409312 or GRMZM2G007757 or GRMZM2G022563 or GRMZM2G007757 or GRMZM2G124335 or GRMZM2G007757 or GRMZM2G445602 or GRMZM2G007757 or GRMZM2G164974 or GRMZM2G007757 or GRMZM2G149636 or GRMZM2G007757 or GRMZM2G003138 or GRMZM2G007757 or GRMZM2G063024 or GRMZM2G007757 or GRMZM2G380650 or GRMZM2G007757 or GRMZM2G167438 or GRMZM2G569948 or GRMZM5G894016 or GRMZM2G569948 or GRMZM2G003501 or GRMZM2G569948 or GRMZM2G062718 or GRMZM2G569948 or GRMZM2G409312 or GRMZM2G569948 or GRMZM2G022563 or GRMZM2G569948 or GRMZM2G124335 or GRMZM2G569948 or GRMZM2G445602 or GRMZM2G569948 or GRMZM2G164974 or GRMZM2G569948 or GRMZM2G149636 or GRMZM2G569948 or GRMZM2G003138 or GRMZM2G569948 or GRMZM2G063024 or GRMZM2G569948 or GRMZM2G380650 or GRMZM2G569948 or GRMZM2G167438 or GRMZM5G894016 or GRMZM2G003501 or GRMZM5G894016 or GRMZM2G062718 or GRMZM5G894016 or GRMZM2G409312 or GRMZM5G894016 or GRMZM2G022563 or GRMZM5G894016 or GRMZM2G124335 or GRMZM5G894016 or GRMZM2G445602 or GRMZM5G894016 or GRMZM2G164974 or GRMZM5G894016 or GRMZM2G149636 or GRMZM5G894016 or GRMZM2G003138 or GRMZM5G894016 or GRMZM2G063024 or GRMZM5G894016 or GRMZM2G380650 or GRMZM5G894016 or GRMZM2G167438 or GRMZM2G003501 or GRMZM2G062718 or GRMZM2G003501 or GRMZM2G409312 or GRMZM2G003501 or GRMZM2G022563 or GRMZM2G003501 or GRMZM2G124335 or GRMZM2G003501 or GRMZM2G445602 or GRMZM2G003501 or GRMZM2G164974 or GRMZM2G003501 or GRMZM2G149636 or GRMZM2G003501 or GRMZM2G003138 or GRMZM2G003501 or GRMZM2G063024 or GRMZM2G003501 or GRMZM2G380650 or GRMZM2G003501 or GRMZM2G167438 or GRMZM2G062718 or GRMZM2G409312 or GRMZM2G062718 or GRMZM2G022563 or GRMZM2G062718 or GRMZM2G124335 or GRMZM2G062718 or GRMZM2G445602 or GRMZM2G062718 or GRMZM2G164974 or GRMZM2G062718 or GRMZM2G149636 or GRMZM2G062718 or GRMZM2G003138 or GRMZM2G062718 or GRMZM2G063024 or GRMZM2G062718 or GRMZM2G380650 or GRMZM2G062718 or GRMZM2G167438 or GRMZM2G409312 or GRMZM2G022563 or GRMZM2G409312 or GRMZM2G124335 or GRMZM2G409312 or GRMZM2G445602 or GRMZM2G409312 or GRMZM2G164974 or GRMZM2G409312 or GRMZM2G149636 or GRMZM2G409312 or GRMZM2G003138 or GRMZM2G409312 or GRMZM2G063024 or GRMZM2G409312 or GRMZM2G380650 or GRMZM2G409312 or GRMZM2G167438 or GRMZM2G022563 or GRMZM2G124335 or GRMZM2G022563 or GRMZM2G445602 or GRMZM2G022563 or GRMZM2G164974 or GRMZM2G022563 or GRMZM2G149636 or GRMZM2G022563 or GRMZM2G003138 or GRMZM2G022563 or GRMZM2G063024 or GRMZM2G022563 or GRMZM2G380650 or GRMZM2G022563 or GRMZM2G167438 or GRMZM2G124335 or GRMZM2G445602 or GRMZM2G124335 or GRMZM2G164974 or GRMZM2G124335 or GRMZM2G149636 or GRMZM2G124335 or GRMZM2G003138 or GRMZM2G124335 or GRMZM2G063024 or GRMZM2G124335 or GRMZM2G380650 or GRMZM2G124335 or GRMZM2G167438 or GRMZM2G445602 or GRMZM2G164974 or GRMZM2G445602 or GRMZM2G149636 or GRMZM2G445602 or GRMZM2G003138 or GRMZM2G445602 or GRMZM2G063024 or GRMZM2G445602 or GRMZM2G380650 or GRMZM2G445602 or GRMZM2G167438 or GRMZM2G164974 or GRMZM2G149636 or GRMZM2G164974 or GRMZM2G003138 or GRMZM2G164974 or GRMZM2G063024 or GRMZM2G164974 or GRMZM2G380650 or GRMZM2G164974 or GRMZM2G167438 or GRMZM2G149636 or GRMZM2G003138 or GRMZM2G149636 or GRMZM2G063024 or GRMZM2G149636 or GRMZM2G380650 or GRMZM2G149636 or GRMZM2G167438 or GRMZM2G003138 or GRMZM2G063024 or GRMZM2G003138 or GRMZM2G380650 or GRMZM2G003138 or GRMZM2G167438 or GRMZM2G063024 or GRMZM2G380650 or GRMZM2G063024 or GRMZM2G167438 or GRMZM2G380650 or GRMZM2G167438